One subsystem of universe_gramneg (cdanielmachado/carveme), a genome-scale metabolic model of an organism or community that the file does not name: 7 reactions.
The model file names no subsystems; reactions are grouped by the subsystem or pathway that their identifiers have in BiGG, VMH, KEGG or MetaCyc, so a group may be only a fragment of its pathway.

- 2,3-Dihydrodipicolinate + H+ + NADH => NAD+ + 2,3,4,5-Tetrahydrodipicolinate in the cytosol. Dihydrodipicolinate reductase (NADH) reversible (EC 1.3.1.26), no gene assigned.
- Acetyl-CoA + H2O + 2,3,4,5-Tetrahydrodipicolinate <=> CoA + N-Acetyl-L-2-amino-6-oxopimelate in the cytosol. L-2,3,4,5-tetrahydrodipicolinate N2-acetyltransferase (EC 2.3.1.-, 2.3.1.89), no gene assigned.
- L-Glutamate + N-Acetyl-L-2-amino-6-oxopimelate <=> 2-Oxoglutarate + N6-Acetyl-LL-2,6-diaminoheptanedioate in the cytosol. E N-acetyl-L,L-diaminopimelate aminotransferase (EC 2.6.1.-), no gene assigned.
- Acetyl-CoA + 2-Oxoglutarate + H2O + 2 H+ <=> CoA + 2 Hydroxybutane 1 2 4 tricarboxylate C7H7O7 in the cytosol. AACT, no gene assigned.
- 2 Hydroxybutane 1 2 4 tricarboxylate C7H7O7 <=> Homoisocitrate C7H7O7 in the cytosol. HCITI, no gene assigned.
- Homoisocitrate C7H7O7 + NAD+ <=> 2 Oxoadipate + CO2 + 3 H+ + NADH in the cytosol. HICITD, no gene assigned.
- H2O + N6-Acetyl-LL-2,6-diaminoheptanedioate <=> LL-2,6-Diaminoheptanedioate + Acetate in the cytosol. N-acetyl-L,L-diaminopimelate deacetylase (EC 3.5.1.47), no gene assigned.

Subsystem: Lysine biosynthesis